L-glutamine biosynthesis I in an organism or community that the file does not name
Subsystem of 380_genome (pavan-kumar-s/community_modelling), a genome-scale metabolic model of an organism or community that the file does not name. It holds 3 reactions and 2 genes.

1. L-Glutamate:ammonia ligase (ADP-forming) (rxn00187_c0), EC 6.3.1.2
   NH3 + ATP + L-Glutamate → Phosphate + H+ + ADP + L-Glutamine  (cytosol)
   Genes: NODE_8_93460_92153 or NODE_9_239634_241049

2. glutamine synthetase, putative (rxn31278_c0), EC 6.3.1.2
   NH3 + ATP + Undecaprenyl-diphospho-N-acetylmuramoyl-(N-acetylglucosamine)-L-alanyl-D-glutamyl-L-lysyl-D-alanyl-D-alanine → Phosphate + H+ + ADP + Undecaprenyl-diphospho-N-acetylmuramoyl-(N-acetylglucosamine)-L-alanyl-D-glutaminyl-L-lysyl-D-alanyl-D-alanine  (cytosol)
   Genes: NODE_8_93460_92153 or NODE_9_239634_241049

3. glutamine synthetase, putative (rxn31279_c0), EC 6.3.1.2
   NH3 + ATP + Undecaprenyl-diphospho-N-acetylmuramoyl--N-acetylglucosamine-L-ala-D-glu-meso-2-6-diaminopimeloyl-D-ala-D-ala → Phosphate + H+ + ADP + Undecaprenyl-diphospho-N-acetylmuramoyl-(N-acetylglucosamine)-L-alanyl-D-glutaminyl-meso-2,6-diaminopimeloyl-D-alanyl-D-alanine  (cytosol)
   Genes: NODE_8_93460_92153 or NODE_9_239634_241049